Reactions with no subsystem in an organism or community that the file does not name (part 33 of 34)
Subsystem of consensus_com (YunliEricHsieh/IMIC), a genome-scale metabolic model of an organism or community that the file does not name. It holds 8999 reactions and 2728 genes.

8525. 3-Maleylpyruvate cis-trans-isomerase
   Maleylpyruvate-c0 => 3-Fumarylpyruvate-c0  (c 2)
   Genes: PP4_02310 or PP4_06170 or PP4_12200 or PP4_18840 or PP4_18980 or PP4_20470 or PP4_20680 or PP4_21020 or PP4_21770 or PP4_23950 or PP4_27230 or PP4_31370 or PP4_31410 or PP4_31580 or PP4_32550 or PP4_42310 or PP4_45650 or PP4_48050 or PP4_51260 or PP4_51840 or PP4_53430

8526. 3-Maleylpyruvate cis-trans-isomerase
   3-Fumarylpyruvate-c0 => Maleylpyruvate-c0  (c 2)
   Genes: PP4_02310 or PP4_06170 or PP4_12200 or PP4_18840 or PP4_18980 or PP4_20470 or PP4_20680 or PP4_21020 or PP4_21770 or PP4_23950 or PP4_27230 or PP4_31370 or PP4_31410 or PP4_31580 or PP4_32550 or PP4_42310 or PP4_45650 or PP4_48050 or PP4_51260 or PP4_51840 or PP4_53430

8527. (R)-2-Methylmalate hydro-lyase
   D-Citramalate-c0 => Citraconate-c0 + H2O  (c 2)
   Genes: PP4_33760

8528. (R)-2-Methylmalate hydro-lyase
   Citraconate-c0 + H2O => D-Citramalate-c0  (c 2)
   Genes: PP4_33760

8529. R04049
   2-Deoxy-D-gluconate-c0 + NAD+ => H+ + NADH + 3-Dehydro-2-deoxy-D-gluconate-c0  (c 2)
   Genes: PP4_21440

8530. R04049
   H+ + NADH + 3-Dehydro-2-deoxy-D-gluconate-c0 => 2-Deoxy-D-gluconate-c0 + NAD+  (c 2)
   Genes: PP4_13580

8531. 3alpha-Hydroxy-5beta-cholanate:NAD+ oxidoreductase
   Lithocholate-c0 + NAD+ => H+ + NADH + 3-Oxo-5beta-cholanate-c0  (c 2)
   Genes: PP4_48900

8532. 3alpha-Hydroxy-5beta-cholanate:NAD+ oxidoreductase
   H+ + NADH + 3-Oxo-5beta-cholanate-c0 => Lithocholate-c0 + NAD+  (c 2)
   Genes: PP4_40920

8533. lithocholate dehydrogenase
   NADP+ + Lithocholate-c0 => H+ + 3-Oxo-5beta-cholanate-c0 + NADPH  (c 2)
   Genes: PP4_36660

8534. lithocholate dehydrogenase
   H+ + 3-Oxo-5beta-cholanate-c0 + NADPH => NADP+ + Lithocholate-c0  (c 2)

8535. (S)-4-Hydroxymandelate racemase
   (S)-4-Hydroxymandelate-c0 => (R)-4-Hydroxymandelate-c0  (c 2)
   Genes: PP4_26820

8536. (S)-4-Hydroxymandelate racemase
   (R)-4-Hydroxymandelate-c0 => (S)-4-Hydroxymandelate-c0  (c 2)
   Genes: PP4_26820

8537. 21-Hydroxypregnenolone:NAD+ 3-oxidoreductase
   21-Hydroxypregnenolone-c0 + NAD+ => H+ + NADH + DOC-c0  (c 2)
   Genes: PP4_26820

8538. 21-Hydroxypregnenolone:NAD+ 3-oxidoreductase
   H+ + NADH + DOC-c0 => 21-Hydroxypregnenolone-c0 + NAD+  (c 2)
   Genes: PP4_26820

8539. 21-Hydroxypregnenolone:NADP+ 3-oxidoreductase
   NADP+ + 21-Hydroxypregnenolone-c0 => H+ + DOC-c0 + NADPH  (c 2)
   Genes: PP4_37040

8540. 21-Hydroxypregnenolone:NADP+ 3-oxidoreductase
   H+ + DOC-c0 + NADPH => NADP+ + 21-Hydroxypregnenolone-c0  (c 2)
   Genes: PP4_06690 or PP4_21050 or PP4_32560 or PP4_36420 or PP4_52540

8541. 3-Phospho-D-erythronate hydro-lyase
   3-Phospho-D-erythronate-c0 => Phosphoenol-4-deoxy-3-tetrulosonate-c0 + H2O  (c 2)
   Genes: PP4_12340

8542. 3-Phospho-D-erythronate hydro-lyase
   Phosphoenol-4-deoxy-3-tetrulosonate-c0 + H2O => 3-Phospho-D-erythronate-c0  (c 2)
   Genes: PP4_26080 or PP4_26090 or PP4_35980 and PP4_35730 or PP4_37140

8543. 3beta-Hydroxysteroid:NADP+ oxidoreductase
   5alpha-Androstan-3beta,17beta-diol-c0 + NADP+ => H+ + Androstanolone-c0 + NADPH  (c 2)
   Genes: PP4_21170

8544. Androstan-3alpha,17beta-diol:NADP+ oxidoreductase
   H+ + Androstanolone-c0 + NADPH => NADP+ + Androstan-3alpha,17beta-diol-c0  (c 2)
   Genes: PP4_40060

8545. Androstan-3alpha,17beta-diol:NADP+ oxidoreductase
   NADP+ + Androstan-3alpha,17beta-diol-c0 => H+ + Androstanolone-c0 + NADPH  (c 2)
   Genes: PP4_40060

8546. 3beta-Hydroxysteroid:NADP+ oxidoreductase
   H+ + Androstanolone-c0 + NADPH => 5alpha-Androstan-3beta,17beta-diol-c0 + NADP+  (c 2)
   Genes: PP4_21170

8547. 3alpha,7alpha-Dihydroxy-5beta-cholestan-26-al:NAD+ oxidoreductase
   3alpha,7alpha-Dihydroxy-5beta-cholestan-26-al-c0 + NAD+ + H2O => 2 H+ + NADH + 3alpha,7alpha-Dihydroxy-5beta-cholestanate-c0  (c 2)

8548. 3alpha,7alpha-Dihydroxy-5beta-cholestan-26-al:NAD+ oxidoreductase
   2 H+ + NADH + 3alpha,7alpha-Dihydroxy-5beta-cholestanate-c0 => 3alpha,7alpha-Dihydroxy-5beta-cholestan-26-al-c0 + NAD+ + H2O  (c 2)

8549. R04805
   H+ + NADH + 3alpha,7alpha-Dihydroxy-5beta-cholestan-26-al-c0 => 5beta-Cholestane-3alpha,7alpha,26-triol-c0 + NAD+  (c 2)
   Genes: PP4_07380

8550. R04805
   5beta-Cholestane-3alpha,7alpha,26-triol-c0 + NAD+ => H+ + NADH + 3alpha,7alpha-Dihydroxy-5beta-cholestan-26-al-c0  (c 2)
   Genes: PP4_07380

8551. (15S)-15-Hydroxy-5,8,11-cis-13-trans-icosatetraenoate:NAD+ 15-oxidoreductase
   15(S)-HETE-c0 + NAD+ => H+ + NADH + 15-OxoETE-c0  (c 2)
   Genes: PP4_49000

8552. (15S)-15-Hydroxy-5,8,11-cis-13-trans-icosatetraenoate:NAD+ 15-oxidoreductase
   H+ + NADH + 15-OxoETE-c0 => 15(S)-HETE-c0 + NAD+  (c 2)
   Genes: PP4_49000

8553. (15S)-15-Hydroxy-5,8,11-cis-13-trans-icosatetraenoate:NADP+ 15-oxidoreductase
   15(S)-HETE-c0 + NADP+ => H+ + 15-OxoETE-c0 + NADPH  (c 2)
   Genes: PP4_03380

8554. (15S)-15-Hydroxy-5,8,11-cis-13-trans-icosatetraenoate:NADP+ 15-oxidoreductase
   H+ + 15-OxoETE-c0 + NADPH => 15(S)-HETE-c0 + NADP+  (c 2)
   Genes: PP4_08540

8555. 16alpha-Hydroxyandrost-4-ene-3,17-dione delta5-delat4-isomerase
   H+ + NADH + 4-Androsten-16alpha-ol-3,17-dione-c0 => 16alpha-Hydroxydehydroepiandrosterone-c0 + NAD+  (c 2)
   Genes: PP4_26820

8556. 16alpha-Hydroxyandrost-4-ene-3,17-dione delta5-delat4-isomerase
   16alpha-Hydroxydehydroepiandrosterone-c0 + NAD+ => H+ + NADH + 4-Androsten-16alpha-ol-3,17-dione-c0  (c 2)
   Genes: PP4_26820

8557. 16alpha-Hydroxyandrost-4-ene-3,17-dione delta5-delat4-isomerase
   H+ + 4-Androsten-16alpha-ol-3,17-dione-c0 + NADPH => 16alpha-Hydroxydehydroepiandrosterone-c0 + NADP+  (c 2)

8558. 16alpha-Hydroxyandrost-4-ene-3,17-dione delta5-delat4-isomerase
   16alpha-Hydroxydehydroepiandrosterone-c0 + NADP+ => H+ + 4-Androsten-16alpha-ol-3,17-dione-c0 + NADPH  (c 2)

8559. 4-aminoimidazole aminohydrolase
   Aminoimidazole-c0 + H2O => H+ + Imidazolone-c0 + Ammonium  (c 2)
   Genes: PP4_13290

8560. 4-aminoimidazole aminohydrolase
   H+ + Imidazolone-c0 + Ammonium => Aminoimidazole-c0 + H2O  (c 2)
   Genes: PP4_13290

8561. cis,cis-3,6-Dodecadienoyl-CoA delta3-cis-delta2-trans-isomerase
   cis,cis-3,6-Dodecadienoyl-CoA-c0 => trans,cis-Lauro-2,6-dienoyl-CoA-c0  (c 2)
   Genes: PP4_08180 or PP4_12060 or PP4_19500 or PP4_38330

8562. cis,cis-3,6-Dodecadienoyl-CoA delta3-cis-delta2-trans-isomerase
   trans,cis-Lauro-2,6-dienoyl-CoA-c0 => cis,cis-3,6-Dodecadienoyl-CoA-c0  (c 2)
   Genes: PP4_08180 or PP4_12060 or PP4_19500 or PP4_38330

8563. dTDP-6-deoxy-L-mannose:NADP+ 4-oxidoreductase
   GDP-L-rhamnose-c0 + NADP+ => H+ + GDP-4-oxo-L-rhamnose-c0 + NADPH  (c 2)
   Genes: PP4_27260

8564. dTDP-6-deoxy-L-mannose:NADP+ 4-oxidoreductase
   H+ + GDP-4-oxo-L-rhamnose-c0 + NADPH => GDP-L-rhamnose-c0 + NADP+  (c 2)
   Genes: PP4_27260

8565. 3alpha,7alpha-Dihydroxy-5beta-cholestane:NAD+ oxidoreductase (B-specific)
   5beta-Cholestane-3alpha,7alpha-diol-c0 + NAD+ => H+ + NADH + 7alpha-Hydroxy-5beta-cholestan-3-one-c0  (c 2)
   Genes: PP4_34460

8566. 3alpha,7alpha-Dihydroxy-5beta-cholestane:NAD+ oxidoreductase (B-specific)
   H+ + NADH + 7alpha-Hydroxy-5beta-cholestan-3-one-c0 => 5beta-Cholestane-3alpha,7alpha-diol-c0 + NAD+  (c 2)
   Genes: PP4_34460

8567. 3alpha,7alpha-Dihydroxy-5beta-cholestane:NADP+ oxidoreductase (B-specific)
   NADP+ + 5beta-Cholestane-3alpha,7alpha-diol-c0 => H+ + 7alpha-Hydroxy-5beta-cholestan-3-one-c0 + NADPH  (c 2)
   Genes: PP4_34460

8568. 3alpha,7alpha-Dihydroxy-5beta-cholestane:NADP+ oxidoreductase (B-specific)
   H+ + 7alpha-Hydroxy-5beta-cholestan-3-one-c0 + NADPH => NADP+ + 5beta-Cholestane-3alpha,7alpha-diol-c0  (c 2)
   Genes: PP4_34460

8569. 3alpha,7alpha,12alpha-Trihydroxy-5beta-cholestane:NAD+ oxidoreductase (B-specific)
   3alpha,7alpha,12alpha-Trihydroxycoprostane-c0 + NAD+ => H+ + NADH + 7alpha,12alpha-Dihydroxy-5beta-cholestan-3-one-c0  (c 2)
   Genes: PP4_34460

8570. 3alpha,7alpha,12alpha-Trihydroxy-5beta-cholestane:NAD+ oxidoreductase (B-specific)
   H+ + NADH + 7alpha,12alpha-Dihydroxy-5beta-cholestan-3-one-c0 => 3alpha,7alpha,12alpha-Trihydroxycoprostane-c0 + NAD+  (c 2)
   Genes: PP4_34460

8571. 3alpha,7alpha,12alpha-Trihydroxy-5beta-cholestane:NADP+ oxidoreductase (B-specific)
   NADP+ + 3alpha,7alpha,12alpha-Trihydroxycoprostane-c0 => H+ + 7alpha,12alpha-Dihydroxy-5beta-cholestan-3-one-c0 + NADPH  (c 2)
   Genes: PP4_34460

8572. 3alpha,7alpha,12alpha-Trihydroxy-5beta-cholestane:NADP+ oxidoreductase (B-specific)
   H+ + 7alpha,12alpha-Dihydroxy-5beta-cholestan-3-one-c0 + NADPH => NADP+ + 3alpha,7alpha,12alpha-Trihydroxycoprostane-c0  (c 2)
   Genes: PP4_34460

8573. Urocortisone:NAD+ oxidoreductase (B-specific)
   Urocortisone-c0 + NAD+ => H+ + NADH + 4,5beta-Dihydrocortisone-c0  (c 2)
   Genes: PP4_34460

8574. Urocortisone:NADP+ oxidoreductase (B-specific)
   H+ + 4,5beta-Dihydrocortisone-c0 + NADPH => NADP+ + Urocortisone-c0  (c 2)
   Genes: PP4_34460

8575. Urocortisone:NADP+ oxidoreductase (B-specific)
   NADP+ + Urocortisone-c0 => H+ + 4,5beta-Dihydrocortisone-c0 + NADPH  (c 2)
   Genes: PP4_34460

8576. Urocortisone:NAD+ oxidoreductase (B-specific)
   H+ + NADH + 4,5beta-Dihydrocortisone-c0 => Urocortisone-c0 + NAD+  (c 2)
   Genes: PP4_34460

8577. Urocortisol:NAD+ oxidoreductase (B-specific)
   Urocortisol-c0 + NAD+ => H+ + NADH + 5beta-Pregnane-11beta,17alpha,21-triol-3,20-dione-c0  (c 2)
   Genes: PP4_34460

8578. Urocortisol:NAD+ oxidoreductase (B-specific)
   H+ + NADH + 5beta-Pregnane-11beta,17alpha,21-triol-3,20-dione-c0 => Urocortisol-c0 + NAD+  (c 2)
   Genes: PP4_34460

8579. Urocortisol:NADP+ oxidoreductase (B-specific)
   NADP+ + Urocortisol-c0 => H+ + 5beta-Pregnane-11beta,17alpha,21-triol-3,20-dione-c0 + NADPH  (c 2)
   Genes: PP4_34460

8580. Urocortisol:NADP+ oxidoreductase (B-specific)
   H+ + 5beta-Pregnane-11beta,17alpha,21-triol-3,20-dione-c0 + NADPH => NADP+ + Urocortisol-c0  (c 2)
   Genes: PP4_34460

8581. 3alpha,11beta,21-Trihydroxy-20-oxo-5beta-pregnan-18-al:NAD+ oxidoreductase (B-specific)
   3alpha,11beta,21-Trihydroxy-20-oxo-5beta-pregnan-18-al-c0 + NAD+ => H+ + NADH + 11beta,21-Dihydroxy-3,20-oxo-5beta-pregnan-18-al-c0  (c 2)
   Genes: PP4_34460

8582. 3alpha,11beta,21-Trihydroxy-20-oxo-5beta-pregnan-18-al:NAD+ oxidoreductase (B-specific)
   H+ + NADH + 11beta,21-Dihydroxy-3,20-oxo-5beta-pregnan-18-al-c0 => 3alpha,11beta,21-Trihydroxy-20-oxo-5beta-pregnan-18-al-c0 + NAD+  (c 2)
   Genes: PP4_34460

8583. 3alpha,11beta,21-Trihydroxy-20-oxo-5beta-pregnan-18-al:NADP+ oxidoreductase (B-specific)
   NADP+ + 3alpha,11beta,21-Trihydroxy-20-oxo-5beta-pregnan-18-al-c0 => H+ + 11beta,21-Dihydroxy-3,20-oxo-5beta-pregnan-18-al-c0 + NADPH  (c 2)
   Genes: PP4_34460

8584. 3alpha,11beta,21-Trihydroxy-20-oxo-5beta-pregnan-18-al:NADP+ oxidoreductase (B-specific)
   H+ + 11beta,21-Dihydroxy-3,20-oxo-5beta-pregnan-18-al-c0 + NADPH => NADP+ + 3alpha,11beta,21-Trihydroxy-20-oxo-5beta-pregnan-18-al-c0  (c 2)
   Genes: PP4_34460

8585. Tetrahydrocorticosterone:NAD+ oxidoreductase (B-specific)
   Tetrahydrocorticosterone-c0 + NAD+ => H+ + NADH + 5beta-Pregnane-11beta,21-diol-3,20-dione-c0  (c 2)
   Genes: PP4_34460

8586. Tetrahydrocorticosterone:NAD+ oxidoreductase (B-specific)
   H+ + NADH + 5beta-Pregnane-11beta,21-diol-3,20-dione-c0 => Tetrahydrocorticosterone-c0 + NAD+  (c 2)
   Genes: PP4_34460

8587. Tetrahydrocorticosterone:NADP+ oxidoreductase (B-specific)
   NADP+ + Tetrahydrocorticosterone-c0 => H+ + 5beta-Pregnane-11beta,21-diol-3,20-dione-c0 + NADPH  (c 2)
   Genes: PP4_34460

8588. Tetrahydrocorticosterone:NADP+ oxidoreductase (B-specific)
   H+ + 5beta-Pregnane-11beta,21-diol-3,20-dione-c0 + NADPH => NADP+ + Tetrahydrocorticosterone-c0  (c 2)
   Genes: PP4_34460

8589. 3alpha,21-Dihydroxy-5beta-pregnane-11,20-dione:NAD+ oxidoreductase (B-specific)
   5beta-Pregnane-3alpha,21-diol-11,20-dione-c0 + NAD+ => H+ + NADH + 21-Hydroxy-5beta-pregnane-3,11,20-trione-c0  (c 2)
   Genes: PP4_34460

8590. 3alpha,21-Dihydroxy-5beta-pregnane-11,20-dione:NAD+ oxidoreductase (B-specific)
   H+ + NADH + 21-Hydroxy-5beta-pregnane-3,11,20-trione-c0 => 5beta-Pregnane-3alpha,21-diol-11,20-dione-c0 + NAD+  (c 2)
   Genes: PP4_34460

8591. 3alpha,21-Dihydroxy-5beta-pregnane-11,20-dione:NADP+ oxidoreductase (B-specific)
   5beta-Pregnane-3alpha,21-diol-11,20-dione-c0 + NADP+ => H+ + 21-Hydroxy-5beta-pregnane-3,11,20-trione-c0 + NADPH  (c 2)
   Genes: PP4_34460

8592. 3alpha,21-Dihydroxy-5beta-pregnane-11,20-dione:NADP+ oxidoreductase (B-specific)
   H+ + 21-Hydroxy-5beta-pregnane-3,11,20-trione-c0 + NADPH => 5beta-Pregnane-3alpha,21-diol-11,20-dione-c0 + NADP+  (c 2)
   Genes: PP4_34460

8593. 3alpha-Hydroxy-5beta-pregnane-20-one:NAD+ oxidoreductase (B-specific)
   3alpha-Hydroxy-5beta-pregnane-20-one-c0 + NAD+ => H+ + NADH + 5beta-Pregnane-3,20-dione-c0  (c 2)
   Genes: PP4_34460

8594. 3alpha-Hydroxy-5beta-pregnane-20-one:NAD+ oxidoreductase (B-specific)
   H+ + NADH + 5beta-Pregnane-3,20-dione-c0 => 3alpha-Hydroxy-5beta-pregnane-20-one-c0 + NAD+  (c 2)
   Genes: PP4_34460

8595. 3alpha-Hydroxy-5beta-pregnane-20-one:NADP+ oxidoreductase (B-specific)
   NADP+ + 3alpha-Hydroxy-5beta-pregnane-20-one-c0 => H+ + 5beta-Pregnane-3,20-dione-c0 + NADPH  (c 2)
   Genes: PP4_26820

8596. 3alpha-Hydroxy-5beta-pregnane-20-one:NADP+ oxidoreductase (B-specific)
   H+ + 5beta-Pregnane-3,20-dione-c0 + NADPH => NADP+ + 3alpha-Hydroxy-5beta-pregnane-20-one-c0  (c 2)
   Genes: PP4_26820

8597. 11-Deoxycortisol delta5-delat4-isomerase
   H+ + NADH + Cortodoxone-c0 => 17alpha,21-Dihydroxypregnenolone-c0 + NAD+  (c 2)
   Genes: PP4_26820

8598. 11-Deoxycortisol delta5-delat4-isomerase
   17alpha,21-Dihydroxypregnenolone-c0 + NAD+ => H+ + NADH + Cortodoxone-c0  (c 2)
   Genes: PP4_26820

8599. 11-Deoxycortisol delta5-delat4-isomerase
   H+ + Cortodoxone-c0 + NADPH => 17alpha,21-Dihydroxypregnenolone-c0 + NADP+  (c 2)
   Genes: PP4_15280

8600. 11-Deoxycortisol delta5-delat4-isomerase
   17alpha,21-Dihydroxypregnenolone-c0 + NADP+ => H+ + Cortodoxone-c0 + NADPH  (c 2)
   Genes: PP4_41520

8601. precorrin-6Y:NADP+ oxidoreductase
   NADP+ + Precorrin 6B-c0 => H+ + Precorrin 6A-c0 + NADPH  (c 2)
   Genes: PP4_34850

8602. precorrin-6Y:NADP+ oxidoreductase
   H+ + Precorrin 6A-c0 + NADPH => NADP+ + Precorrin 6B-c0  (c 2)
   Genes: PP4_34850

8603. 1-Carboxyvinyl carboxyphosphonate phosphorylmutase (decarboxylating)
   H+ + Carboxyphosphonoenolpyruvate-c0 => CO2 + (Hydroxyphosphinyl)pyruvate-c0  (c 2)
   Genes: PP4_26310

8604. 1-Carboxyvinyl carboxyphosphonate phosphorylmutase (decarboxylating)
   CO2 + (Hydroxyphosphinyl)pyruvate-c0 => H+ + Carboxyphosphonoenolpyruvate-c0  (c 2)
   Genes: PP4_26310

8605. 1-carboxyvinyl carboxyphosphonate phosphorylmutase
   3 H+ + Carboxyphosphonoenolpyruvate-c0 => Carboxyphosphonopyruvate-c0  (c 2)
   Genes: PP4_23620

8606. carboxyphosphonopyruvate carboxy-lyase
   Carboxyphosphonopyruvate-c0 => 2 H+ + CO2 + (Hydroxyphosphinyl)pyruvate-c0  (c 2)
   Genes: PP4_40060

8607. carboxyphosphonopyruvate carboxy-lyase
   2 H+ + CO2 + (Hydroxyphosphinyl)pyruvate-c0 => Carboxyphosphonopyruvate-c0  (c 2)
   Genes: PP4_40060

8608. 1-carboxyvinyl carboxyphosphonate phosphorylmutase
   Carboxyphosphonopyruvate-c0 => 3 H+ + Carboxyphosphonoenolpyruvate-c0  (c 2)
   Genes: PP4_23620

8609. p-cumic aldehyde:NAD+ oxidoreductase
   Cuminaldehyde-c0 + NAD+ + H2O => 2 H+ + NADH + p-Cumate-c0  (c 2)
   Genes: PP4_02310 or PP4_06170 or PP4_12200 or PP4_18840 or PP4_18980 or PP4_20470 or PP4_20680 or PP4_21020 or PP4_21770 or PP4_23950 or PP4_25230 or PP4_31370 or PP4_31410 or PP4_31580 or PP4_32550 or PP4_42310 or PP4_45650 or PP4_51260 or PP4_53430

8610. p-cumic aldehyde:NAD+ oxidoreductase
   2 H+ + NADH + p-Cumate-c0 => Cuminaldehyde-c0 + NAD+ + H2O  (c 2)
   Genes: PP4_02310 or PP4_18840 or PP4_18980 or PP4_20470 or PP4_20680 or PP4_20800 or PP4_21020 or PP4_21770 or PP4_23950 or PP4_31370 or PP4_42310 or PP4_45650

8611. 4-(hydroxymethyl)benzenesulfonate:NAD+ oxidoreductase
   4-Sulfobenzyl alcohol-c0 + NAD+ => H+ + NADH + 4-Sulfobenzaldehyde-c0  (c 2)
   Genes: PP4_02310 or PP4_18840 or PP4_18980 or PP4_20470 or PP4_20680 or PP4_20800 or PP4_21020 or PP4_21770 or PP4_23950 or PP4_31370 or PP4_42310 or PP4_45650

8612. 4-formylbenzenesulfonate:NAD+ oxidoreductase
   4-Sulfobenzaldehyde-c0 + NAD+ + H2O => 2 H+ + NADH + 4-Sulfobenzoate-c0  (c 2)
   Genes: PP4_20840 and PP4_20850

8613. 4-formylbenzenesulfonate:NAD+ oxidoreductase
   2 H+ + NADH + 4-Sulfobenzoate-c0 => 4-Sulfobenzaldehyde-c0 + NAD+ + H2O  (c 2)
   Genes: PP4_02310 or PP4_06170 or PP4_12200 or PP4_18840 or PP4_18980 or PP4_20470 or PP4_20680 or PP4_21020 or PP4_21770 or PP4_23950 or PP4_27230 or PP4_31370 or PP4_31410 or PP4_31580 or PP4_32550 or PP4_42310 or PP4_45650 or PP4_48050 or PP4_51260 or PP4_51840 or PP4_53430

8614. 4-(hydroxymethyl)benzenesulfonate:NAD+ oxidoreductase
   H+ + NADH + 4-Sulfobenzaldehyde-c0 => 4-Sulfobenzyl alcohol-c0 + NAD+  (c 2)
   Genes: PP4_02310 or PP4_18840 or PP4_18980 or PP4_20470 or PP4_20680 or PP4_20800 or PP4_21020 or PP4_21770 or PP4_23950 or PP4_31370 or PP4_42310 or PP4_45650

8615. Chloroacetaldehyde:NAD+ oxidoreductase
   2-Chloroethanal-c0 + NAD+ + H2O => 2 H+ + NADH + Chloroacetic acid-c0  (c 2)
   Genes: PP4_02310 or PP4_06170 or PP4_12200 or PP4_18840 or PP4_18980 or PP4_20470 or PP4_20680 or PP4_20800 or PP4_21020 or PP4_21770 or PP4_23950 or PP4_25230 or PP4_27230 or PP4_31370 or PP4_31580 or PP4_32550 or PP4_42310 or PP4_45650 or PP4_48050 or PP4_51260 or PP4_51840 or PP4_53430

8616. Chloroacetaldehyde:NAD+ oxidoreductase
   2 H+ + NADH + Chloroacetic acid-c0 => 2-Chloroethanal-c0 + NAD+ + H2O  (c 2)
   Genes: PP4_02310 or PP4_06170 or PP4_12200 or PP4_18840 or PP4_18980 or PP4_20470 or PP4_20680 or PP4_20800 or PP4_21020 or PP4_21770 or PP4_23950 or PP4_25230 or PP4_27230 or PP4_31370 or PP4_31580 or PP4_32550 or PP4_42310 or PP4_45650 or PP4_48050 or PP4_51260 or PP4_51840 or PP4_53430

8617. p-Methylbenzaldehyde:NADP+ oxidoreductase
   p-Tolualdehyde-c0 + NADP+ + H2O => 2 H+ + Toluate-c0 + NADPH  (c 2)
   Genes: PP4_27260

8618. p-Methylbenzaldehyde:NADP+ oxidoreductase
   2 H+ + Toluate-c0 + NADPH => p-Tolualdehyde-c0 + NADP+ + H2O  (c 2)
   Genes: PP4_27260

8619. RXN-8582.c
   p-Tolualdehyde-c0 + NAD+ + H2O => 2 H+ + NADH + Toluate-c0  (c 2)
   Genes: PP4_09340 or PP4_09580 or PP4_16420 or PP4_17890 or PP4_22420 or PP4_22430 or PP4_22840 or PP4_35610 or PP4_44980

8620. RXN-8582.c
   2 H+ + NADH + Toluate-c0 => p-Tolualdehyde-c0 + NAD+ + H2O  (c 2)
   Genes: PP4_09340 or PP4_09580 or PP4_16420 or PP4_17890 or PP4_22420 or PP4_22430 or PP4_22840 or PP4_35610 or PP4_44980

8621. 3-hydroxypimeloyl-CoA:NAD+ oxidoreductase
   3-Hydroxypimelyl-CoA-c0 + NAD+ => H+ + NADH + 3-Ketopimelyl-CoA-c0  (c 2)
   Genes: PP4_33760

8622. 3-hydroxypimeloyl-CoA:NAD+ oxidoreductase
   H+ + NADH + 3-Ketopimelyl-CoA-c0 => 3-Hydroxypimelyl-CoA-c0 + NAD+  (c 2)
   Genes: PP4_33760

8623. 2-hydroxy-5-methyl-cis,cis-muconic semialdehyde:NAD+ 6-oxidoreductase
   2-Hydroxy-5-methyl-cis,cis-muconic semialdehyde-c0 + NAD+ + H2O => 2 H+ + NADH + 2-Hydroxy-5-methyl-cis,cis-muconate-c0  (c 2)
   Genes: PP4_48150

8624. 2-hydroxy-5-methyl-cis,cis-muconic semialdehyde:NAD+ 6-oxidoreductase
   2 H+ + NADH + 2-Hydroxy-5-methyl-cis,cis-muconate-c0 => 2-Hydroxy-5-methyl-cis,cis-muconic semialdehyde-c0 + NAD+ + H2O  (c 2)
   Genes: PP4_21170

8625. (3S)-3-Hydroxyacyl-CoA:NAD+ oxidoreductase
   (Hydroxymethylphenyl)succinyl-CoA-c0 + NAD+ => H+ + NADH + Benzoylsuccinyl-CoA-c0  (c 2)
   Genes: PP4_43770

8626. (3S)-3-Hydroxyacyl-CoA:NAD+ oxidoreductase
   H+ + NADH + Benzoylsuccinyl-CoA-c0 => (Hydroxymethylphenyl)succinyl-CoA-c0 + NAD+  (c 2)
   Genes: PP4_07250 or PP4_26520

8627. chlorophyll chlorophyllidohydrolase
   Chlorophyll a-c0 + H2O => 2 H+ + Chlorophyllide-c0 + Phytol-c0  (c 2)
   Genes: PP4_25370 or PP4_48210 and PP4_25380 or PP4_48200 and PP4_25390 or PP4_48190

8628. chlorophyll chlorophyllidohydrolase
   2 H+ + Chlorophyllide-c0 + Phytol-c0 => Chlorophyll a-c0 + H2O  (c 2)
   Genes: PP4_08440

8629. chlorophyll chlorophyllidohydrolase
   Chlorophyllide b-c0 + Phytol-c0 => Chlorophyll b-c0 + H2O  (c 2)
   Genes: PP4_52580

8630. chlorophyll chlorophyllidohydrolase
   Chlorophyll b-c0 + H2O => Chlorophyllide b-c0 + Phytol-c0  (c 2)
   Genes: PP4_03490 or PP4_31280 or PP4_46040

8631. R05663
   NADP+ + o-Tolualdehyde-c0 + H2O => 2 H+ + o-Toluate-c0 + NADPH  (c 2)
   Genes: PP4_02310 or PP4_06170 or PP4_12200 or PP4_18840 or PP4_18980 or PP4_20470 or PP4_20680 or PP4_20800 or PP4_21020 or PP4_21770 or PP4_23950 or PP4_25230 or PP4_27230 or PP4_31370 or PP4_31580 or PP4_32550 or PP4_42310 or PP4_45650 or PP4_48050 or PP4_51260 or PP4_51840 or PP4_53430

8632. R05663
   2 H+ + o-Toluate-c0 + NADPH => NADP+ + o-Tolualdehyde-c0 + H2O  (c 2)
   Genes: PP4_02310 or PP4_06170 or PP4_12200 or PP4_18840 or PP4_18980 or PP4_20470 or PP4_20680 or PP4_20800 or PP4_21020 or PP4_21770 or PP4_23950 or PP4_25230 or PP4_27230 or PP4_31370 or PP4_31580 or PP4_32550 or PP4_42310 or PP4_45650 or PP4_48050 or PP4_51260 or PP4_51840 or PP4_53430

8633. R05664
   m-Tolualdehyde-c0 + NADP+ + H2O => 2 H+ + m-toluate-c0 + NADPH  (c 2)
   Genes: PP4_04350

8634. R05664
   2 H+ + m-toluate-c0 + NADPH => m-Tolualdehyde-c0 + NADP+ + H2O  (c 2)
   Genes: PP4_04350

8635. RXN-8583.c
   m-Tolualdehyde-c0 + NAD+ + H2O => 2 H+ + NADH + m-toluate-c0  (c 2)
   Genes: PP4_27230 or PP4_48050 or PP4_51840

8636. RXN-8583.c
   2 H+ + NADH + m-toluate-c0 => m-Tolualdehyde-c0 + NAD+ + H2O  (c 2)
   Genes: PP4_27230 or PP4_48050 or PP4_51840

8637. 3-Methylbutanol:NAD(P) oxidoreductase
   Isoamyl alcohol-c0 + NAD+ => H+ + NADH + 3-Methylbutanal-c0  (c 2)
   Genes: PP4_27230 or PP4_48050 or PP4_51840

8638. 3-Methylbutanol:NAD(P) oxidoreductase
   H+ + NADH + 3-Methylbutanal-c0 => Isoamyl alcohol-c0 + NAD+  (c 2)
   Genes: PP4_18620

8639. N-ethylglycine:oxygen oxidoreductase (deaminating)
   N-Ethylglycine-c0 + O2 + H2O => Glyoxylate + Hydrogen peroxide + Ethylamine-c0  (c 2)
   Genes: PP4_27260

8640. Aldehyde:NAD+ oxidoreductase
   Perillaldehyde-c0 + NAD+ + H2O => 2 H+ + NADH + Perillic acid-c0  (c 2)
   Genes: PP4_26080 or PP4_26090 or PP4_35980 and PP4_35730 or PP4_37140

8641. Aldehyde:NAD+ oxidoreductase
   2 H+ + NADH + Perillic acid-c0 => Perillaldehyde-c0 + NAD+ + H2O  (c 2)
   Genes: PP4_26080 or PP4_26090 or PP4_35980 and PP4_35730 or PP4_37140

8642. cis-2-Methyl-5-isopropylhexa-2,5-dienoyl-CoA hydro-lyase
   cis-2-Methyl-5-isopropylhexa-2,5-dienoyl-CoA-c0 + H2O => 3-Hydroxy-2,6-dimethyl-5-methylene-heptanoyl-CoA-c0  (c 2)
   Genes: PP4_26080 or PP4_26090 or PP4_35980 and PP4_35730 or PP4_37140

8643. cis-2-Methyl-5-isopropylhexa-2,5-dienoyl-CoA hydro-lyase
   3-Hydroxy-2,6-dimethyl-5-methylene-heptanoyl-CoA-c0 => cis-2-Methyl-5-isopropylhexa-2,5-dienoyl-CoA-c0 + H2O  (c 2)
   Genes: PP4_26080 or PP4_26090 or PP4_35980 and PP4_35730 or PP4_37140

8644. trans-2-Methyl-5-isopropylhexa-2,5-dienoyl-CoA hydro-lyase
   3-Hydroxy-2,6-dimethyl-5-methylene-heptanoyl-CoA-c0 => trans-2-Methyl-5-isopropylhexa-2,5-dienoyl-CoA-c0 + H2O  (c 2)
   Genes: PP4_39910

8645. trans-2-Methyl-5-isopropylhexa-2,5-dienoyl-CoA hydro-lyase
   trans-2-Methyl-5-isopropylhexa-2,5-dienoyl-CoA-c0 + H2O => 3-Hydroxy-2,6-dimethyl-5-methylene-heptanoyl-CoA-c0  (c 2)
   Genes: PP4_39910

8646. cinnamyl-alcohol:NADP+ oxidoreductase
   H+ + 5-Hydroxyconiferaldehyde-c0 + NADPH => NADP+ + 5-Hydroxyconiferyl alcohol-c0  (c 2)
   Genes: PP4_33760

8647. cinnamyl-alcohol:NADP+ oxidoreductase
   NADP+ + 5-Hydroxyconiferyl alcohol-c0 => H+ + 5-Hydroxyconiferaldehyde-c0 + NADPH  (c 2)
   Genes: PP4_33760

8648. cinnamyl-alcohol:NADP+ oxidoreductase
   H+ + Caffeyl aldehyde-c0 + NADPH => NADP+ + Caffeyl alcohol-c0  (c 2)
   Genes: PP4_50300

8649. cinnamyl-alcohol:NADP+ oxidoreductase
   NADP+ + Caffeyl alcohol-c0 => H+ + Caffeyl aldehyde-c0 + NADPH  (c 2)
   Genes: PP4_50300

8650. 1-hydroxymethylnaphthalene:NAD+ oxidoreductase
   1-Naphthalenemethanol-c0 + NAD+ => H+ + NADH + 1-Naphthaldehyde-c0  (c 2)
   Genes: PP4_41520

8651. 1-hydroxymethylnaphthalene:NAD+ oxidoreductase
   H+ + NADH + 1-Naphthaldehyde-c0 => 1-Naphthalenemethanol-c0 + NAD+  (c 2)
   Genes: PP4_41520

8652. (2-naphthyl)methanol:NAD+ oxidoreductase
   (2-Naphthyl)methanol-c0 + NAD+ => H+ + NADH + 2-Naphthaldehyde-c0  (c 2)
   Genes: PP4_20330 or PP4_26070 and PP4_35730 or PP4_37140

8653. (2-naphthyl)methanol:NAD+ oxidoreductase
   H+ + NADH + 2-Naphthaldehyde-c0 => (2-Naphthyl)methanol-c0 + NAD+  (c 2)
   Genes: PP4_26080 or PP4_26090 or PP4_35980 and PP4_35730 or PP4_37140

8654. mannitol:NAD+ 1-oxidoreductase
   D-Mannitol-c0 + NAD+ => H+ + NADH + D-Mannose-c0  (c 2)
   Genes: PP4_29820

8655. mannitol:NAD+ 1-oxidoreductase
   H+ + NADH + D-Mannose-c0 => D-Mannitol-c0 + NAD+  (c 2)
   Genes: PP4_29820

8656. mannitol:NAD+ 1-oxidoreductase
   D-Mannitol-c0 + NAD+ => H+ + NADH + alpha-D-Mannose-c0  (c 2)
   Genes: PP4_33760

8657. mannitol:NAD+ 1-oxidoreductase
   H+ + NADH + alpha-D-Mannose-c0 => D-Mannitol-c0 + NAD+  (c 2)
   Genes: PP4_33760

8658. mannitol:NAD+ 1-oxidoreductase
   D-Mannitol-c0 + NAD+ => H+ + NADH + beta-D-Mannose-c0  (c 2)
   Genes: PP4_13570 or PP4_15710 or PP4_18620 or PP4_54290

8659. mannitol:NAD+ 1-oxidoreductase
   H+ + NADH + beta-D-Mannose-c0 => D-Mannitol-c0 + NAD+  (c 2)
   Genes: PP4_13570 or PP4_15710 or PP4_18620 or PP4_54290

8660. fluoroacetaldehyde:NAD+ oxidoreductase
   Fluoroacetaldehyde-c0 + NAD+ + H2O => 2 H+ + NADH + HFA-c0  (c 2)
   Genes: PP4_50420

8661. fluoroacetaldehyde:NAD+ oxidoreductase
   2 H+ + NADH + HFA-c0 => Fluoroacetaldehyde-c0 + NAD+ + H2O  (c 2)
   Genes: PP4_40060

8662. 5,6,7,8-tetrahydropteridine:NAD+ oxidoreductase
   Tetrahydropteridine-c0 + NAD+ => H+ + NADH + Dihydropteridine-c0  (c 2)
   Genes: PP4_33700

8663. 5,6,7,8-tetrahydropteridine:NAD+ oxidoreductase
   H+ + NADH + Dihydropteridine-c0 => Tetrahydropteridine-c0 + NAD+  (c 2)
   Genes: PP4_33700

8664. 5,6,7,8-tetrahydropteridine:NADP+ oxidoreductase
   NADP+ + Tetrahydropteridine-c0 => H+ + Dihydropteridine-c0 + NADPH  (c 2)
   Genes: PP4_22310

8665. 5,6,7,8-tetrahydropteridine:NADP+ oxidoreductase
   H+ + Dihydropteridine-c0 + NADPH => NADP+ + Tetrahydropteridine-c0  (c 2)
   Genes: PP4_13390 or PP4_15410

8666. rubredoxin:NAD+ oxidoreductase
   H+ + 2 Reduced rubredoxin-c0 + NAD+ => NADH + 2 Oxidized rubredoxin-c0  (c 2)
   Genes: PP4_11190 and PP4_11200

8667. rubredoxin:NAD+ oxidoreductase
   NADH + 2 Oxidized rubredoxin-c0 => H+ + 2 Reduced rubredoxin-c0 + NAD+  (c 2)
   Genes: PP4_49300

8668. 1,4-alpha-D-Glucan:orthophosphate alpha-D-glucosyltransferase
   Starch-c0 + Phosphate => Glucose-1-phosphate-c0 + Amylose-c0  (c 2)
   Genes: PP4_08280 and PP4_08290

8669. N-Acyl-D-glucosamine 2-epimerase
   N-Acyl-D-glucosamine-c0 => N-Acyl-D-mannosamine-c0  (c 2)
   Genes: PP4_26080 or PP4_26090 or PP4_35980 and PP4_35730 or PP4_37140

8670. N-Acyl-D-glucosamine 2-epimerase
   N-Acyl-D-mannosamine-c0 => N-Acyl-D-glucosamine-c0  (c 2)
   Genes: PP4_26080 or PP4_26090 or PP4_35980 and PP4_35730 or PP4_37140

8671. Alditol:NAD+ 1-oxidoreductase
   NAD+ + Alditol-c0 => H+ + NADH + Aldose-c0  (c 2)
   Genes: PP4_24910

8672. Alditol:NAD+ 1-oxidoreductase
   H+ + NADH + Aldose-c0 => NAD+ + Alditol-c0  (c 2)
   Genes: PP4_24910

8673. Alditol:NADP+ 1-oxidoreductase
   NADP+ + Alditol-c0 => H+ + NADPH + Aldose-c0  (c 2)

8674. Alditol:NADP+ 1-oxidoreductase
   H+ + NADPH + Aldose-c0 => NADP+ + Alditol-c0  (c 2)

8675. ATP:1-phosphatidyl-1D-myo-inositol-4-phosphate 5-phosphotransferase
   ATP + Phosphatidylinositol 4-phosphate-c0 => ADP + Phosphatidylinositol-4,5-bisphosphate-c0  (c 2)
   Genes: PP4_01810

8676. ATP:1-phosphatidyl-1D-myo-inositol-4-phosphate 5-phosphotransferase
   ADP + Phosphatidylinositol-4,5-bisphosphate-c0 => ATP + Phosphatidylinositol 4-phosphate-c0  (c 2)
   Genes: PP4_01810

8677. Aminoacyl-tRNA aminoacylhydrolase
   H2O + N-Substituted aminoacyl-tRNA-c0 => H+ + tRNA-c0 + N-Substituted amino acid-c0  (c 2)
   Genes: PP4_40000

8678. Aminoacyl-tRNA aminoacylhydrolase
   H+ + tRNA-c0 + N-Substituted amino acid-c0 => H2O + N-Substituted aminoacyl-tRNA-c0  (c 2)
   Genes: PP4_40000

8679. ATP:deoxynucleoside-phosphate phosphotransferase
   ATP + Deoxynucleoside phosphate-c0 => ADP + Deoxynucleoside diphosphate-c0  (c 2)
   Genes: PP4_50080

8680. ATP:deoxynucleoside-phosphate phosphotransferase
   ADP + Deoxynucleoside diphosphate-c0 => ATP + Deoxynucleoside phosphate-c0  (c 2)
   Genes: PP4_50080

8681. R04360
   NADP+ + 1-Alkyl-sn-glycero-3-phosphate-c0 => H+ + NADPH + O-Alkylglycerone phosphate-c0  (c 2)
   Genes: PP4_16920

8682. R04360
   H+ + NADPH + O-Alkylglycerone phosphate-c0 => NADP+ + 1-Alkyl-sn-glycero-3-phosphate-c0  (c 2)
   Genes: PP4_15840 or PP4_41650

8683. (S)-3-Hydroxycapryloyl-CoA 3-epimerase
   (S)-3-Hydroxycapryloyl-CoA-c0 => (R)-3-Hydroxycapryloyl-CoA-c0  (c 2)

8684. (S)-3-Hydroxycapryloyl-CoA 3-epimerase
   (R)-3-Hydroxycapryloyl-CoA-c0 => (S)-3-Hydroxycapryloyl-CoA-c0  (c 2)

8685. 3-hydroxybenzaldehyde:NADP+ oxidoreductase
   3-Hydroxybenzaldehyde-c0 + NADP+ + H2O => 2 H+ + 3-Hydroxybenzoate-c0 + NADPH  (c 2)
   Genes: PP4_02310 or PP4_06170 or PP4_12200 or PP4_18840 or PP4_18980 or PP4_20470 or PP4_20680 or PP4_20800 or PP4_21020 or PP4_21770 or PP4_23950 or PP4_25230 or PP4_31370 or PP4_31580 or PP4_32550 or PP4_42310 or PP4_45650 or PP4_51260 or PP4_53430

8686. 3-hydroxybenzaldehyde:NADP+ oxidoreductase
   2 H+ + 3-Hydroxybenzoate-c0 + NADPH => 3-Hydroxybenzaldehyde-c0 + NADP+ + H2O  (c 2)
   Genes: PP4_02310 or PP4_06170 or PP4_12200 or PP4_18840 or PP4_18980 or PP4_20470 or PP4_20680 or PP4_20800 or PP4_21020 or PP4_21770 or PP4_23950 or PP4_25230 or PP4_31370 or PP4_31580 or PP4_32550 or PP4_42310 or PP4_45650 or PP4_51260 or PP4_53430

8687. 3-hydroxybenzaldehyde:NAD+ oxidoreductase
   3-Hydroxybenzaldehyde-c0 + NAD+ + H2O => 2 H+ + NADH + 3-Hydroxybenzoate-c0  (c 2)
   Genes: PP4_49960

8688. 3-hydroxybenzaldehyde:NAD+ oxidoreductase
   2 H+ + NADH + 3-Hydroxybenzoate-c0 => 3-Hydroxybenzaldehyde-c0 + NAD+ + H2O  (c 2)
   Genes: PP4_49960

8689. L-galactose:NAD+ 1-oxidoreductase
   L-Galactose-c0 + NAD+ => H+ + NADH + L-Galactono-1,4-lactone-c0  (c 2)
   Genes: PP4_07240

8690. L-galactose:NAD+ 1-oxidoreductase
   H+ + NADH + L-Galactono-1,4-lactone-c0 => L-Galactose-c0 + NAD+  (c 2)
   Genes: PP4_49010

8691. aldose-1-epimerase
   beta D-Galactose-c0 => Galactose-c0  (c 2)
   Genes: PP4_17020

8692. galactitol:NAD+ 1-oxidoreductase
   H+ + NADH + Galactose-c0 => Dulcose-c0 + NAD+  (c 2)
   Genes: PP4_24910

8693. galactitol:NAD+ 1-oxidoreductase
   Dulcose-c0 + NAD+ => H+ + NADH + Galactose-c0  (c 2)
   Genes: PP4_24910

8694. galactitol:NADP+ 1-oxidoreductase
   H+ + Galactose-c0 + NADPH => Dulcose-c0 + NADP+  (c 2)
   Genes: PP4_16920 and PP4_16940

8695. galactitol:NADP+ 1-oxidoreductase
   Dulcose-c0 + NADP+ => H+ + Galactose-c0 + NADPH  (c 2)
   Genes: PP4_16920 and PP4_16940

8696. aldose-1-epimerase
   Galactose-c0 => beta D-Galactose-c0  (c 2)
   Genes: PP4_32940 or PP4_47160

8697. galactitol:NAD+ 1-oxidoreductase
   H+ + NADH + beta D-Galactose-c0 => Dulcose-c0 + NAD+  (c 2)
   Genes: PP4_24910

8698. galactitol:NAD+ 1-oxidoreductase
   Dulcose-c0 + NAD+ => H+ + NADH + beta D-Galactose-c0  (c 2)
   Genes: PP4_24910

8699. galactitol:NADP+ 1-oxidoreductase
   H+ + beta D-Galactose-c0 + NADPH => Dulcose-c0 + NADP+  (c 2)
   Genes: PP4_24910

8700. galactitol:NAD+ 1-oxidoreductase
   Dulcose-c0 + NAD+ => H+ + NADH + alpha-D-Galactose-c0  (c 2)
   Genes: PP4_24910

8701. galactitol:NAD+ 1-oxidoreductase
   H+ + NADH + alpha-D-Galactose-c0 => Dulcose-c0 + NAD+  (c 2)
   Genes: PP4_24910

8702. galactitol:NADP+ 1-oxidoreductase
   Dulcose-c0 + NADP+ => H+ + beta D-Galactose-c0 + NADPH  (c 2)
   Genes: PP4_24910

8703. galactitol:NADP+ 1-oxidoreductase
   Dulcose-c0 + NADP+ => H+ + alpha-D-Galactose-c0 + NADPH  (c 2)
   Genes: PP4_49300

8704. galactitol:NADP+ 1-oxidoreductase
   H+ + alpha-D-Galactose-c0 + NADPH => Dulcose-c0 + NADP+  (c 2)
   Genes: PP4_49300

8705. alpha-amylase
   Starch-c0 => Dextrin-c0  (c 2)
   Genes: PP4_03690 or PP4_13570 or PP4_15710 or PP4_54290 and PP4_06260 or PP4_13590 and PP4_06270

8706. Maltodextrin glucosidase (dextrin)
   Dextrin-c0 + 5 H2O => 6 D-Glucose  (c 2)
   Genes: PP4_30520

8707. R06185
   Dextrin-c0 + Phosphate => Glucose-1-phosphate-c0 + Amylose-c0  (c 2)
   Genes: PP4_09940 or PP4_21570 or PP4_22620 or PP4_30900

8708. alpha-amylase
   Dextrin-c0 => Starch-c0  (c 2)
   Genes: PP4_02310 or PP4_06170 or PP4_12200 or PP4_18840 or PP4_18980 or PP4_20470 or PP4_20680 or PP4_20800 or PP4_21020 or PP4_21770 or PP4_23950 or PP4_25230 or PP4_31370 or PP4_31410 or PP4_31580 or PP4_32550 or PP4_42310 or PP4_45650 or PP4_51260 or PP4_53430

8709. aldehyde dehydrogenase [NAD(P)+]
   NAD+ + Heptanal-c0 + H2O => 2 H+ + NADH + HPA-c0  (c 2)
   Genes: PP4_02310 or PP4_06170 or PP4_12200 or PP4_18840 or PP4_18980 or PP4_20470 or PP4_20680 or PP4_21020 or PP4_21770 or PP4_23950 or PP4_27230 or PP4_31370 or PP4_31410 or PP4_31580 or PP4_32550 or PP4_42310 or PP4_45650 or PP4_48050 or PP4_51260 or PP4_51840 or PP4_53430

8710. aldehyde dehydrogenase [NAD(P)+]
   2 H+ + NADH + HPA-c0 => NAD+ + Heptanal-c0 + H2O  (c 2)
   Genes: PP4_02310 or PP4_06170 or PP4_12200 or PP4_18840 or PP4_18980 or PP4_20470 or PP4_20680 or PP4_21020 or PP4_21770 or PP4_23950 or PP4_27230 or PP4_31370 or PP4_31410 or PP4_31580 or PP4_32550 or PP4_42310 or PP4_45650 or PP4_48050 or PP4_51260 or PP4_51840 or PP4_53430

8711. fatty-acid--CoA ligase (Iso-C16:1)
   ATP + CoA + Fatty acid (Iso-C16-c0 => H+ + Diphosphate + AMP + Iso-C16-c0  (c 2)
   Genes: PP4_12700 or PP4_12710 or PP4_16960 or PP4_24000 or PP4_26980

8712. fatty-acid--CoA ligase (Iso-C16:1)
   H+ + Diphosphate + AMP + Iso-C16-c0 => ATP + CoA + Fatty acid (Iso-C16-c0  (c 2)
   Genes: PP4_12700 or PP4_12710 or PP4_16960 or PP4_24000 or PP4_26980

8713. fatty-acid--CoA ligase (anteiso-C17:1)
   ATP + CoA + Fatty acid (Anteiso-C17-c0 => H+ + Diphosphate + AMP + Anteiso-C17-c0  (c 2)
   Genes: PP4_12700 or PP4_12710 or PP4_16960 or PP4_24000 or PP4_26980

8714. fatty-acid--CoA ligase (anteiso-C17:1)
   H+ + Diphosphate + AMP + Anteiso-C17-c0 => ATP + CoA + Fatty acid (Anteiso-C17-c0  (c 2)
   Genes: PP4_12700 or PP4_12710 or PP4_16960 or PP4_24000 or PP4_26980

8715. fatty-acid--CoA ligase (Iso-C17:1)
   ATP + CoA + Fatty acid (Iso-C17-c0 => H+ + Diphosphate + AMP + Iso-C17-c0  (c 2)
   Genes: PP4_00940 or PP4_15160 or PP4_15200 and PP4_00950 or PP4_15170 or PP4_15210 or PP4_44670 and PP4_00970

8716. fatty-acid--CoA ligase (Iso-C17:1)
   H+ + Diphosphate + AMP + Iso-C17-c0 => ATP + CoA + Fatty acid (Iso-C17-c0  (c 2)
   Genes: PP4_08280 and PP4_08290

8717. R213-RXN.c
   cis-(homo)2aconitate-c0 + H2O => (-)threo-iso(homo)2citrate-c0  (c 2)

8718. R213-RXN.c
   (-)threo-iso(homo)2citrate-c0 => cis-(homo)2aconitate-c0 + H2O  (c 2)

8719. R212-RXN.c
   cis-(homo)2aconitate-c0 + H2O => (R)-(homo)2citrate-c0  (c 2)

8720. R212-RXN.c
   (R)-(homo)2citrate-c0 => cis-(homo)2aconitate-c0 + H2O  (c 2)

8721. R217-RXN.c
   cis-(homo)3aconitate-c0 + H2O => (-)threo-iso(homo)3citrate-c0  (c 2)
   Genes: PP4_05500

8722. R217-RXN.c
   (-)threo-iso(homo)3citrate-c0 => cis-(homo)3aconitate-c0 + H2O  (c 2)

8723. R216-RXN.c
   cis-(homo)3aconitate-c0 + H2O => (R)-(homo)3citrate-c0  (c 2)
   Genes: PP4_00180 or PP4_00570 or PP4_10730 or PP4_11100 or PP4_11390 or PP4_13130 or PP4_17270 or PP4_22010 or PP4_33610 or PP4_35880 or PP4_51290 or PP4_53140

8724. R216-RXN.c
   (R)-(homo)3citrate-c0 => cis-(homo)3aconitate-c0 + H2O  (c 2)

8725. R03979
   H2O + Aryl dialkyl phosphate-c0 => H+ + Phenol-c0 + Dialkyl phosphate-c0  (c 2)
   Genes: PP4_04350

8726. R03979
   H+ + Phenol-c0 + Dialkyl phosphate-c0 => H2O + Aryl dialkyl phosphate-c0  (c 2)
   Genes: PP4_52200

8727. 5,6-dihydro-5-fluorouracil:NADP+ 5-oxidoreductase
   H+ + 5-FU-c0 + NADPH => NADP+ + 5-Fluorodihydrouracil-c0  (c 2)
   Genes: PP4_17190

8728. 5,6-dihydro-5-fluorouracil amidohydrolase
   5-Fluorodihydrouracil-c0 + H2O => H+ + 2-Fluoro-3-ureidopropionic acid-c0  (c 2)
   Genes: PP4_17210 or PP4_33600 or PP4_43690 or PP4_44150

8729. alpha-fluoro-beta-ureidopropionic acid amidohydrolase
   2 H+ + 2-Fluoro-3-ureidopropionic acid-c0 + H2O => CO2 + alpha-Fluoro-beta-alanine-c0 + Ammonium  (c 2)
   Genes: PP4_53530

8730. 5,6-dihydro-5-fluorouracil amidohydrolase
   H+ + 2-Fluoro-3-ureidopropionic acid-c0 => 5-Fluorodihydrouracil-c0 + H2O  (c 2)

8731. 5,6-dihydro-5-fluorouracil:NADP+ 5-oxidoreductase
   NADP+ + 5-Fluorodihydrouracil-c0 => H+ + 5-FU-c0 + NADPH  (c 2)
   Genes: PP4_17190

8732. tamoxifen,NADPH:oxygen oxidoreductase (N-oxide-forming)
   Tamoxifen-c0 + O2 + NADPH => Tamoxifen N-oxide-c0 + NADP+ + H2O  (c 2)
   Genes: PP4_01810

8733. tamoxifen,NADPH:oxygen oxidoreductase (N-oxide-forming)
   Tamoxifen N-oxide-c0 + NADP+ + H2O => Tamoxifen-c0 + O2 + NADPH  (c 2)
   Genes: PP4_41520

8734. alcophosphamide:NAD+ oxidoreductase
   H+ + NADH + Aldophosphamide-c0 => Alcophosphamide-c0 + NAD+  (c 2)
   Genes: PP4_02310 or PP4_06170 or PP4_12200 or PP4_18840 or PP4_18980 or PP4_20470 or PP4_20680 or PP4_20800 or PP4_21020 or PP4_21770 or PP4_23950 or PP4_25230 or PP4_31370 or PP4_31410 or PP4_31580 or PP4_32550 or PP4_42310 or PP4_45650 or PP4_51260 or PP4_53430

8735. alcophosphamide:NAD+ oxidoreductase
   Alcophosphamide-c0 + NAD+ => H+ + NADH + Aldophosphamide-c0  (c 2)
   Genes: PP4_02310 or PP4_06170 or PP4_12200 or PP4_18840 or PP4_18980 or PP4_20470 or PP4_20680 or PP4_20800 or PP4_21020 or PP4_21770 or PP4_23950 or PP4_25230 or PP4_31370 or PP4_31410 or PP4_31580 or PP4_32550 or PP4_42310 or PP4_45650 or PP4_51260 or PP4_53430